Triacylglycerol Metabolism TG(15:0/15:0/15:1(9Z)) (SMP0006833, PW007691)

Organism: Saccharomyces cerevisiae
Category: Metabolic

Description
A triglyceride (TG, triacylglycerol, TAG, or triacylglyceride) is an ester derived from glycerol and three fatty acids. The biosynthesis of triacylglycerol is localized to the endoplasmic reticulum membrane and starts with glycerol 3-phosphate reacting with acyl-CoA through a glycerol-3-phosphate O-acyltransferase resulting in the release of lysophosphatidic acid (LPA). This, in turn, reacts with an acyl-CoA through a lipase complex resulting in the release of CoA and phosphatidic acid. Phosphatidic acid reacts with water through a phosphatidic acid phosphohydrolase 1 resulting in the release of a phosphate and a diacylglycerol. This reaction can be reversed through a CTP-dependent diacylglycerol kinase. The diacylglycerol reacts in the endoplasmic reticulum with an acyl-CoA through a diacylglycerol O-acyltransferase resulting in the release of coenzyme A and a triacylglycerol. Triacylglycerol metabolism begins with a reaction with water through lipase resulting in the release of a fatty acid, hydrogen ion, and a diacylglycerol. Diacylglycerol then reacts with a lipase 3 resulting in the release of a fatty acid and a monoacylglycerol. Monoacylglycerol reacts with monoglyceride lipase resulting in the release of a fatty acid in glycerol.

Steps
1. long-chain fatty acyl-CoA + Glycerol 3-phosphate => Coenzyme A + LPA(15:0/0:0); catalyst: glycerol-3-phosphate O-acyltransferase / dihydroxyacetone phosphate acyltransferase (GPT2); EC 2.3.1.15,2.3.1.42
2. long-chain fatty acyl-CoA + LPA(15:0/0:0) => Coenzyme A + PA(15:0/15:1(9Z)); catalyst: oleoyl-CoA: lysophosphatidate acyltransferase (LOA1, ALE1, TGL4, SLC1, TGL5); EC 2.3.1.23,2.3.1.51
3. PA(15:0/15:1(9Z)) + Water => DG(15:0/15:1(9Z)/0:0) + Phosphate; catalyst: Phosphatidic acid phosphohydrolase 1 (PAH1); EC 3.1.3.4
4. Water + DG(15:0/15:1(9Z)/0:0) => Palmitic acid + MG(15:0/0:0/0:0) + Hydrogen Ion; catalyst: Lipase 3 (TGL3); EC 3.1.1.3
5. MG(15:0/0:0/0:0) + DG(15:0/15:1(9Z)/0:0) => TG(15:0/15:0/15:1(9Z))
6. Water + TG(15:0/15:0/15:1(9Z)) => Hydrogen Ion + Fatty Acid + DG(15:0/15:1(9Z)/0:0); catalyst: triacylglycerol lipase complex (TGL3, TGL4, TGL5, TGL1, TGL2); EC 3.1.1.13
7. long-chain fatty acyl-CoA + DG(15:0/15:1(9Z)/0:0) => Coenzyme A + TG(15:0/15:0/15:1(9Z)); catalyst: Diacylglycerol O-acyltransferase 1 (DGA1); EC 2.3.1.20,2.3.1.22
8. Cytidine triphosphate + DG(15:0/15:1(9Z)/0:0) => PA(15:0/15:1(9Z)) + CDP + Hydrogen Ion; catalyst: CTP-dependent diacylglycerol kinase 1 (DGK1); EC 2.7.1.174
9. Water + MG(15:0/0:0/0:0) => Glycerol + Palmitic acid + Hydrogen Ion; catalyst: Monoglyceride lipase (YJU3); EC 3.1.1.23
10. long-chain fatty acyl-CoA + Glycerol 3-phosphate => Coenzyme A + LPA(15:0/0:0); catalyst: Glycerol-3-phosphate O-acyltransferase (GPT2, SCT1); EC 2.3.1.15,2.3.1.42

Proteins
Lipase 3 (TGL3, P40308); Lipase 2 (TGL2, P54857); Lipase 5 (TGL5, Q12043); Lipase 4 (TGL4, P36165); Diacylglycerol O-acyltransferase 1 (DGA1, Q08650); Sterol esterase TGL1 (TGL1, P34163); Monoglyceride lipase (YJU3, P28321); Glycerol-3-phosphate O-acyltransferase 2 (GPT2, P36148); Glycerol-3-phosphate O-acyltransferase 1 (SCT1, P32784); acyl-CoA:lyso-phospholipid acyltransferase (ALE1, Q08548); Probable 1-acyl-sn-glycerol-3-phosphate acyltransferase (SLC1, P33333); Lysophosphatidic acid:oleoyl-CoA acyltransferase 1 (LOA1, Q06508); glycerol-3-phosphate O-acyltransferase / dihydroxyacetone phosphate acyltransferase (GPT2, P36148); CTP-dependent diacylglycerol kinase 1 (DGK1, Q12382); Phosphatidic acid phosphohydrolase 1 (PAH1, P32567)

Metabolites
CDP; Coenzyme A; Cytidine triphosphate; DG(15:0/15:1(9Z)/0:0); Fatty Acid; Glycerol; Glycerol 3-phosphate; Hydrogen Ion; LPA(15:0/0:0); MG(15:0/0:0/0:0); PA(15:0/15:1(9Z)); Palmitic acid; Phosphate; TG(15:0/15:0/15:1(9Z)); Water; long-chain fatty acyl-CoA

References
PMID 10515935, PMID 16916618, PMID 16267052, PMID 22345606